Pyruvate metabolism in Mycoplasmoides pneumoniae MAC
Subsystem of 1263835.4 (emmamglass/PATHGENN), a genome-scale metabolic model of Mycoplasmoides pneumoniae MAC. It holds 3 reactions and 3 genes.
The model file names no subsystems; reactions are grouped by the subsystem or pathway that their identifiers have in BiGG, VMH, KEGG or MetaCyc, so a group may be only a fragment of its pathway.
Identifiers like cbra:A6J81_03355 are KEGG genes, often of other species, which seem to stand in for this genome's matching genes.

- 2-Oxopropanal + H2O => D-Lactate + H+ in the cytosol. (R)-Lactate Hydro-Lyase (EC 4.2.1.130), encoded by cbra:A6J81_03355.
- (R)-S-Lactoylglutathione + H2O <=> GSH + H+ + D-Lactate in the cytosol. Glyoxalase Ii (EC 3.1.2.6), encoded by haxi:HAALTHF_35130n.
- NTP + Pyruvate <=> NDP + Phosphoenolpyruvate + H+ in the cytosol. NTP:pyruvate O2-phosphotransferase (EC 2.7.1.40), encoded by mpn:MPN303.

Genes: cbra:A6J81_03355, haxi:HAALTHF_35130n, mpn:MPN303